AGORA2 Enterococcus faecalis T5: Terpenoid backbone biosynthesis
Organism: Enterococcus faecalis T5
12 reactions and 6 genes.

reaction | equation | compartment | EC | gene rule | PMID
1-deoxy-D-xylulose 5-phosphate synthase | Glyceraldehyde 3-phosphate + H+ + Pyruvate → CO2 + 1-deoxy-D-xylulose 5-phosphate | cytosol | 4.1.3.37 | - | -
1-deoxy-D-xylulose reductoisomerase | 1-deoxy-D-xylulose 5-phosphate + H+ + NADPH → 2-C-methyl-D-erythritol 4-phosphate + NADP+ | cytosol | 1.1.1.267 | - | -
2-C-methyl-D-erythritol 4-phosphate cytidylyltransferase | 2-C-methyl-D-erythritol 4-phosphate + CTP + H+ → 4-(cytidine 5-diphospho)-2-C-methyl-D-erythritol + Diphosphate | cytosol | 2.7.7.60 | WMS_RS13415 | -
4-(cytidine 5-diphospho)-2-C-methyl-D-erythritol kinase | 4-(cytidine 5-diphospho)-2-C-methyl-D-erythritol + ATP → 2-phospho-4-(cytidine 5-diphospho)-2-C-methyl-D-erythritol + ADP + H+ | cytosol | 2.7.1.148 | ispE | -
2-C-methyl-D-erythritol 2,4-cyclodiphosphate synthase | 2-phospho-4-(cytidine 5-diphospho)-2-C-methyl-D-erythritol → 2-C-methyl-D-erythritol 2,4-cyclodiphosphate + CMP | cytosol | 4.6.1.12 | ispF | -
2C-methyl-D-erythritol 2,4 cyclodiphosphate dehydratase | 2-C-methyl-D-erythritol 2,4-cyclodiphosphate + NADH → 1-hydroxy-2-methyl-2-(E)-butenyl 4-diphosphate + H2O + NAD+ | cytosol | 1.17.7.1 | - | -
1-hydroxy-2-methyl-2-(E)-butenyl 4-diphosphate reductase (dmpp) | 1-hydroxy-2-methyl-2-(E)-butenyl 4-diphosphate + H+ + NADH → Dimethylallyl diphosphate + H2O + NAD+ | cytosol | 1.17.1.2 | - | -
geranylgeranyltranstransferase | 2-trans,6-trans,10-trans-geranylgeranyl diphosphate(3-) + Isopentenyl diphosphate → all-trans-Pentaprenyl diphosphate + Diphosphate | cytosol | 2.5.1.81 | (WMS_RS03925 or WMS_RS13150) or WMS_RS03920 | -
trans-pentaprenyltranstransferase | Isopentenyl diphosphate + all-trans-Pentaprenyl diphosphate → all-trans-Hexaprenyl diphosphate + Diphosphate | cytosol | 2.5.1.90 | (WMS_RS03925 or WMS_RS13150) or WMS_RS03920 | -
trans-hexaprenyltranstransferase | all-trans-Hexaprenyl diphosphate + Isopentenyl diphosphate → all-trans-Heptaprenyl diphosphate + Diphosphate | cytosol | 2.5.1.30 | (WMS_RS03925 or WMS_RS13150) and WMS_RS03920 | -
all-trans-Heptaprenyltransferase | all-trans-Heptaprenyl diphosphate + Isopentenyl diphosphate → all-trans-Octaprenyl diphosphate + Diphosphate | cytosol | 2.5.1.90 | - | -
prenyl transferase | Farnesyl diphosphate + 4 Isopentenyl diphosphate → all-trans-Heptaprenyl diphosphate + 4 Diphosphate | cytosol | 2.5.1.30 | - | -

Genes: ispE, WMS_RS03925, WMS_RS13150, WMS_RS03920, ispF, WMS_RS13415